# Fatty acid degradation - Burkholderia mallei SAVP1
KEGG pathway bmv00071
Organism: Burkholderia mallei SAVP1 (Prokaryotes > Bacteria > Betaproteobacteria > Burkholderia)
Projected from a reference pathway through KEGG orthologs, so not all of it need apply to this organism.
Class: Metabolism > Lipid metabolism

## beta-Oxidation (module M00087, complete in this genome)
Step 1: Palmitoyl-CoA => trans-Hexadec-2-enoyl-CoA. Palmitoyl-CoA + FAD <=> trans-Hexadec-2-enoyl-CoA + FADH2 (R01279, EC 1.3.8.7, 1.3.8.8). Catalysed by acyl-CoA dehydrogenase: BMASAVP1_A2888, BMASAVP1_A0126, BMASAVP1_A1153, BMASAVP1_1425; long-chain-acyl-CoA dehydrogenase: BMASAVP1_A3482.
Step 2: trans-Hexadec-2-enoyl-CoA <=> (S)-3-Hydroxyhexadecanoyl-CoA. (S)-3-Hydroxyhexadecanoyl-CoA <=> trans-Hexadec-2-enoyl-CoA + H2O (R04738, EC 4.2.1.17). Catalysed by enoyl-CoA hydratase: fadB1 (BMASAVP1_0632); 3-hydroxyacyl-CoA dehydrogenase / enoyl-CoA hydratase / 3-hydroxybutyryl-CoA epimerase: BMASAVP1_A3485.
Step 3: (S)-3-Hydroxyhexadecanoyl-CoA <=> 3-Oxopalmitoyl-CoA. (S)-3-Hydroxyhexadecanoyl-CoA + NAD+ <=> 3-Oxopalmitoyl-CoA + NADH + H+ (R04737, EC 1.1.1.35). Catalysed by 3-hydroxyacyl-CoA dehydrogenase / enoyl-CoA hydratase / 3-hydroxybutyryl-CoA epimerase: BMASAVP1_A3485; 3-hydroxyacyl-CoA dehydrogenase: BMASAVP1_A1928, BMASAVP1_A2747, BMASAVP1_A0210.
Step 4: 3-Oxopalmitoyl-CoA <=> Tetradecanoyl-CoA + Acetyl-CoA. Tetradecanoyl-CoA + Acetyl-CoA <=> CoA + 3-Oxopalmitoyl-CoA (R03991, EC 2.3.1.16). Catalysed by acetyl-CoA acyltransferase: BMASAVP1_A1926, BMASAVP1_A2746, BMASAVP1_A3483.
Step 5: Tetradecanoyl-CoA => trans-Tetradec-2-enoyl-CoA. Tetradecanoyl-CoA + FAD <=> trans-Tetradec-2-enoyl-CoA + FADH2 (R03990, EC 1.3.8.7, 1.3.8.8). Catalysed by acyl-CoA dehydrogenase: BMASAVP1_A2888, BMASAVP1_A0126, BMASAVP1_A1153, BMASAVP1_1425; long-chain-acyl-CoA dehydrogenase: BMASAVP1_A3482.
Step 6: trans-Tetradec-2-enoyl-CoA <=> (S)-3-Hydroxytetradecanoyl-CoA. (S)-3-Hydroxytetradecanoyl-CoA <=> trans-Tetradec-2-enoyl-CoA + H2O (R04740, EC 4.2.1.17). Catalysed by enoyl-CoA hydratase: fadB1; 3-hydroxyacyl-CoA dehydrogenase / enoyl-CoA hydratase / 3-hydroxybutyryl-CoA epimerase: BMASAVP1_A3485.
Step 7: (S)-3-Hydroxytetradecanoyl-CoA <=> 3-Oxotetradecanoyl-CoA. (S)-3-Hydroxytetradecanoyl-CoA + NAD+ <=> 3-Oxotetradecanoyl-CoA + NADH (R04739, EC 1.1.1.35). Catalysed by 3-hydroxyacyl-CoA dehydrogenase / enoyl-CoA hydratase / 3-hydroxybutyryl-CoA epimerase: BMASAVP1_A3485; 3-hydroxyacyl-CoA dehydrogenase: BMASAVP1_A1928, BMASAVP1_A2747, BMASAVP1_A0210.
Step 8: 3-Oxotetradecanoyl-CoA <=> Lauroyl-CoA + Acetyl-CoA. Lauroyl-CoA + Acetyl-CoA <=> CoA + 3-Oxotetradecanoyl-CoA (R03858, EC 2.3.1.16). Catalysed by acetyl-CoA acyltransferase: BMASAVP1_A1926, BMASAVP1_A2746, BMASAVP1_A3483.
Step 9: Lauroyl-CoA => 2-trans-Dodecenoyl-CoA. Lauroyl-CoA + FAD <=> 2-trans-Dodecenoyl-CoA + FADH2 (R03857, EC 1.3.8.7, 1.3.8.8). Catalysed by acyl-CoA dehydrogenase: BMASAVP1_A2888, BMASAVP1_A0126, BMASAVP1_A1153, BMASAVP1_1425; long-chain-acyl-CoA dehydrogenase: BMASAVP1_A3482.
Step 10: 2-trans-Dodecenoyl-CoA <=> (S)-3-Hydroxydodecanoyl-CoA. (S)-3-Hydroxydodecanoyl-CoA <=> 2-trans-Dodecenoyl-CoA + H2O (R04170, EC 4.2.1.17). Catalysed by enoyl-CoA hydratase: fadB1; 3-hydroxyacyl-CoA dehydrogenase / enoyl-CoA hydratase / 3-hydroxybutyryl-CoA epimerase: BMASAVP1_A3485.
Step 11: (S)-3-Hydroxydodecanoyl-CoA <=> 3-Oxododecanoyl-CoA. (S)-3-Hydroxydodecanoyl-CoA + NAD+ <=> 3-Oxododecanoyl-CoA + NADH + H+ (R04741, EC 1.1.1.35). Catalysed by 3-hydroxyacyl-CoA dehydrogenase / enoyl-CoA hydratase / 3-hydroxybutyryl-CoA epimerase: BMASAVP1_A3485; 3-hydroxyacyl-CoA dehydrogenase: BMASAVP1_A1928, BMASAVP1_A2747, BMASAVP1_A0210.
Step 12: 3-Oxododecanoyl-CoA <=> Decanoyl-CoA + Acetyl-CoA. Decanoyl-CoA + Acetyl-CoA <=> CoA + 3-Oxododecanoyl-CoA (R04742, EC 2.3.1.16). Catalysed by acetyl-CoA acyltransferase: BMASAVP1_A1926, BMASAVP1_A2746, BMASAVP1_A3483.
Step 13: Decanoyl-CoA => trans-Dec-2-enoyl-CoA. Decanoyl-CoA + FAD <=> trans-Dec-2-enoyl-CoA + FADH2 (R04754, EC 1.3.8.7, 1.3.8.8). Catalysed by acyl-CoA dehydrogenase: BMASAVP1_A2888, BMASAVP1_A0126, BMASAVP1_A1153, BMASAVP1_1425; long-chain-acyl-CoA dehydrogenase: BMASAVP1_A3482.
Step 14: trans-Dec-2-enoyl-CoA <=> (S)-Hydroxydecanoyl-CoA. (S)-Hydroxydecanoyl-CoA <=> trans-Dec-2-enoyl-CoA + H2O (R04744, EC 4.2.1.17). Catalysed by enoyl-CoA hydratase: fadB1; 3-hydroxyacyl-CoA dehydrogenase / enoyl-CoA hydratase / 3-hydroxybutyryl-CoA epimerase: BMASAVP1_A3485.
Step 15: (S)-Hydroxydecanoyl-CoA <=> 3-Oxodecanoyl-CoA. (S)-Hydroxydecanoyl-CoA + NAD+ <=> 3-Oxodecanoyl-CoA + NADH + H+ (R04743, EC 1.1.1.35). Catalysed by 3-hydroxyacyl-CoA dehydrogenase: BMASAVP1_A1928, BMASAVP1_A2747, BMASAVP1_A0210.
Step 16: 3-Oxodecanoyl-CoA <=> Octanoyl-CoA + Acetyl-CoA. Octanoyl-CoA + Acetyl-CoA <=> CoA + 3-Oxodecanoyl-CoA (R03778, EC 2.3.1.16). Catalysed by acetyl-CoA acyltransferase: BMASAVP1_A1926, BMASAVP1_A2746, BMASAVP1_A3483.
Step 17: Octanoyl-CoA => trans-Oct-2-enoyl-CoA. Octanoyl-CoA + FAD <=> trans-Oct-2-enoyl-CoA + FADH2 (R03777, EC 1.3.8.7, 1.3.8.8). Catalysed by acyl-CoA dehydrogenase: BMASAVP1_A2888, BMASAVP1_A0126, BMASAVP1_A1153, BMASAVP1_1425; long-chain-acyl-CoA dehydrogenase: BMASAVP1_A3482.
Step 18: trans-Oct-2-enoyl-CoA <=> (S)-3-Hydroxyoctanoyl-CoA. (S)-3-Hydroxyoctanoyl-CoA <=> trans-Oct-2-enoyl-CoA + H2O (R04746, EC 4.2.1.17). Catalysed by enoyl-CoA hydratase: fadB1; 3-hydroxyacyl-CoA dehydrogenase / enoyl-CoA hydratase / 3-hydroxybutyryl-CoA epimerase: BMASAVP1_A3485.
Step 19: (S)-3-Hydroxyoctanoyl-CoA <=> 3-Oxooctanoyl-CoA. (S)-3-Hydroxyoctanoyl-CoA + NAD+ <=> 3-Oxooctanoyl-CoA + NADH + H+ (R04745, EC 1.1.1.35). Catalysed by 3-hydroxyacyl-CoA dehydrogenase / enoyl-CoA hydratase / 3-hydroxybutyryl-CoA epimerase: BMASAVP1_A3485; 3-hydroxyacyl-CoA dehydrogenase: BMASAVP1_A1928, BMASAVP1_A2747, BMASAVP1_A0210.
Step 20: 3-Oxooctanoyl-CoA <=> Hexanoyl-CoA + Acetyl-CoA. Hexanoyl-CoA + Acetyl-CoA <=> CoA + 3-Oxooctanoyl-CoA (R04747, EC 2.3.1.16). Catalysed by acetyl-CoA acyltransferase: BMASAVP1_A1926, BMASAVP1_A2746, BMASAVP1_A3483.
Step 21: Hexanoyl-CoA => trans-Hex-2-enoyl-CoA. Hexanoyl-CoA + FAD <=> trans-Hex-2-enoyl-CoA + FADH2 (R04751, EC 1.3.8.7, 1.3.8.8). Catalysed by acyl-CoA dehydrogenase: BMASAVP1_A2888, BMASAVP1_A0126, BMASAVP1_A1153, BMASAVP1_1425; long-chain-acyl-CoA dehydrogenase: BMASAVP1_A3482.
Step 22: trans-Hex-2-enoyl-CoA <=> (S)-Hydroxyhexanoyl-CoA. (S)-Hydroxyhexanoyl-CoA <=> trans-Hex-2-enoyl-CoA + H2O (R04749, EC 4.2.1.17). Catalysed by enoyl-CoA hydratase: fadB1; 3-hydroxyacyl-CoA dehydrogenase / enoyl-CoA hydratase / 3-hydroxybutyryl-CoA epimerase: BMASAVP1_A3485.
Step 23: (S)-Hydroxyhexanoyl-CoA <=> 3-Oxohexanoyl-CoA. (S)-Hydroxyhexanoyl-CoA + NAD+ <=> 3-Oxohexanoyl-CoA + NADH + H+ (R04748, EC 1.1.1.35). Catalysed by 3-hydroxyacyl-CoA dehydrogenase / enoyl-CoA hydratase / 3-hydroxybutyryl-CoA epimerase: BMASAVP1_A3485; 3-hydroxyacyl-CoA dehydrogenase: BMASAVP1_A1928, BMASAVP1_A2747, BMASAVP1_A0210.
Step 24: 3-Oxohexanoyl-CoA <=> Butanoyl-CoA + Acetyl-CoA. Acetyl-CoA + Butanoyl-CoA <=> CoA + 3-Oxohexanoyl-CoA (R01177, EC 2.3.1.16, 2.3.1.9). Catalysed by acetyl-CoA C-acetyltransferase: bktB (BMASAVP1_A1805), fadA (BMASAVP1_A3085), phbA (BMASAVP1_A1810), BMASAVP1_A1926, BMASAVP1_A3484; acetyl-CoA acyltransferase: BMASAVP1_A1926, BMASAVP1_A2746, BMASAVP1_A3483.
Step 25: Butanoyl-CoA => Crotonoyl-CoA. Butanoyl-CoA + FAD <=> FADH2 + Crotonoyl-CoA (R01175, EC 1.3.8.7). Catalysed by acyl-CoA dehydrogenase: BMASAVP1_A2888, BMASAVP1_A0126, BMASAVP1_A1153, BMASAVP1_1425.
Step 26: Crotonoyl-CoA <=> (S)-3-Hydroxybutanoyl-CoA. (S)-3-Hydroxybutanoyl-CoA <=> Crotonoyl-CoA + H2O (R03026, EC 4.2.1.17). Catalysed by enoyl-CoA hydratase: fadB1; 3-hydroxyacyl-CoA dehydrogenase / enoyl-CoA hydratase / 3-hydroxybutyryl-CoA epimerase: BMASAVP1_A3485.
Step 27: (S)-3-Hydroxybutanoyl-CoA <=> Acetoacetyl-CoA. (S)-3-Hydroxybutanoyl-CoA + NAD+ <=> Acetoacetyl-CoA + NADH + H+ (R01975, EC 1.1.1.35). Catalysed by 3-hydroxyacyl-CoA dehydrogenase / enoyl-CoA hydratase / 3-hydroxybutyryl-CoA epimerase: BMASAVP1_A3485; 3-hydroxyacyl-CoA dehydrogenase: BMASAVP1_A1928, BMASAVP1_A2747, BMASAVP1_A0210.
Step 28: Acetoacetyl-CoA <=> Acetyl-CoA. 2 Acetyl-CoA <=> CoA + Acetoacetyl-CoA (R00238, EC 2.3.1.16, 2.3.1.9). Catalysed by acetyl-CoA C-acetyltransferase: bktB, fadA, phbA, BMASAVP1_A1926, BMASAVP1_A3484; acetyl-CoA acyltransferase: BMASAVP1_A1926, BMASAVP1_A2746, BMASAVP1_A3483.

## Further reactions
- Hexadecanoic acid <=> Palmitoyl-CoA. ATP + Hexadecanoic acid + CoA <=> AMP + Palmitoyl-CoA + Diphosphate (R01280, EC 6.2.1.3). Catalysed by long-chain-fatty-acid---CoA ligase: fadD (BMASAVP1_A1764), BMASAVP1_A0670.
- (S)-3-Hydroxybutanoyl-CoA <=> (R)-3-Hydroxybutanoyl-CoA (R03276, EC 5.1.2.3). Catalysed by 3-hydroxyacyl-CoA dehydrogenase / enoyl-CoA hydratase / 3-hydroxybutyryl-CoA epimerase: BMASAVP1_A3485.
- Glutaryl-CoA => Crotonoyl-CoA. Glutaryl-CoA + FAD <=> FADH2 + Crotonoyl-CoA + CO2 (R02487, EC 1.3.8.6). Catalysed by glutaryl-CoA dehydrogenase: gcdH (BMASAVP1_A0845).
- Primary alcohol <=> Aldehyde. Primary alcohol + NAD+ <=> Aldehyde + NADH + H+ (R00623, EC 1.1.1.1). Catalysed by S-(hydroxymethyl)glutathione dehydrogenase / alcohol dehydrogenase: BMASAVP1_A0622; alcohol dehydrogenase, propanol-preferring: BMASAVP1_1300, BMASAVP1_1333.
- Aldehyde <=> Fatty acid. Aldehyde + NAD+ + H2O <=> Fatty acid + NADH + H+ (R00631, EC 1.2.1.3). Catalysed by aldehyde dehydrogenase (NAD+): BMASAVP1_A2278, aldA (BMASAVP1_A1793).
- Fatty acid => omega-Hydroxy fatty acid. Fatty acid + Oxygen + 2 Reduced rubredoxin + 2 H+ <=> omega-Hydroxy fatty acid + 2 Oxidized rubredoxin + H2O (R01347, EC 1.14.15.3). Catalysed by alkane 1-monooxygenase: alkB (BMASAVP1_A2377).
- Oxidized rubredoxin => Reduced rubredoxin. 2 Reduced rubredoxin + NAD+ + H+ <=> 2 Oxidized rubredoxin + NADH (R02000, EC 1.18.1.3). Catalysed by 3-phenylpropionate/trans-cinnamate dioxygenase ferredoxin reductase component: BMASAVP1_0309.
- Reduced rubredoxin + Alkane => Primary alcohol + Oxidized rubredoxin. Alkane + 2 Reduced rubredoxin + Oxygen + 2 H+ <=> 2 Oxidized rubredoxin + Primary alcohol + H2O (R02281, EC 1.14.15.3). Catalysed by alkane 1-monooxygenase: alkB.

## Modules complete in this genome
- beta-Oxidation, acyl-CoA synthesis (M00086)
- beta-Oxidation (M00087)
